Cardiolipin Biosynthesis CL(8:0/11:0/15:0/i-22:0) (SMP0226668)

Organism: Homo sapiens
Category: Metabolite Pathway / Metabolic

Summary
Cardiolipin (CL) is an important component of the inner mitochondrial membrane where it constitutes about 20% of the total lipid composition. It is essential for the optimal function of numerous enzymes that are involved in mitochondrial energy metabolism (Wikipedia). Cardiolipin biosynthesis occurs mainly in the mitochondria, but there also exists an alternative synthesis route for CDP-diacylglycerol that takes place in the endoplasmic reticulum. This second route may supplement this pathway. All membrane-localized enzymes are coloured dark green in the image. First, dihydroxyacetone phosphate (or glycerone phosphate) from glycolysis is used by the cytosolic enzyme glycerol-3-phosphate dehydrogenase [NAD(+)] to synthesize sn-glycerol 3-phosphate. Second, the mitochondrial outer membrane enzyme glycerol-3-phosphate acyltransferase esterifies an acyl-group to the sn-1 position of sn-glycerol 3-phosphate to form 1-acyl-sn-glycerol 3-phosphate (lysophosphatidic acid or LPA). Third, the enzyme 1-acyl-sn-glycerol-3-phosphate acyltransferase converts LPA into phosphatidic acid (PA or 1,2-diacyl-sn-glycerol 3-phosphate) by esterifying an acyl-group to the sn-2 position of the glycerol backbone. PA is then transferred to the inner mitochondrial membrane to continue cardiolipin synthesis. Fourth, magnesium-dependent phosphatidate cytidylyltransferase catalyzes the conversion of PA into CDP-diacylglycerol. Fifth, CDP-diacylglycerol--glycerol-3-phosphate 3-phosphatidyltransferase synthesizes phosphatidylglycerophosphate (PGP). Sixth, phosphatidylglycerophosphatase and protein-tyrosine phosphatase dephosphorylates PGP to form phosphatidylglycerol (PG). Last, cardiolipin synthase catalyzes the synthesis of cardiolipin by transferring a phosphatidyl group from a second CDP-diacylglycerol to PG. It requires a divalent metal cation cofactor.

Reactions among these elements
1. Dihydroxyacetone phosphate + NADH => Glycerol 3-phosphate + NAD; catalyst: Glycerol-3-phosphate dehydrogenase [NAD(+)], cytoplasmic (GPD1)
2. Octanoyl-CoA + Glycerol 3-phosphate => Coenzyme A + LysoPA(8:0/0:0); catalyst: Glycerol-3-phosphate acyltransferase (GPAM)

Proteins
Glycerol-3-phosphate dehydrogenase [NAD(+)], cytoplasmic (GPD1, P21695); 1-Acyl-sn-glycerol-3-phosphate acyltransferase epsilon (AGPAT5, Q9NUQ2); Phosphatidate cytidylyltransferase 2 (CDS2, O95674); CDP-diacylglycerol--glycerol-3-phosphate 3-phosphatidyltransferase, mitochondrial (PGS1, Q32NB8); Phosphatidylglycerophosphatase and protein-tyrosine phosphatase 1 (PTPMT1, Q8WUK0); Cardiolipin synthase (CRLS1, Q9UJA2); Glycerol-3-phosphate acyltransferase

Genes in the diagram
GPAM

Metabolites
Coenzyme A; Cytidine monophosphate; Cytidine triphosphate; Dihydroxyacetone phosphate; Glycerol 3-phosphate; Hydrogen Ion; LysoPA(8:0/0:0); NAD; NADH; Octanoyl-CoA; PG(16:0/16:0); Phosphate; Pyrophosphate; Undecanoyl-CoA; Water

References
PMID 16678169, PMID 21173190, PMID 22409430, PMID 16460752, PMID 24549054, PMID 7772607, PMID 14702039, PMID 17974005